Purine metabolism in Lactiplantibacillus plantarum ZJ316
Subsystem of Lactobacillus plantarum ZJ316 (Tjmoutinho/Lactobacillus), a genome-scale metabolic model of Lactiplantibacillus plantarum ZJ316. It holds 46 reactions and 39 genes.
The model file names no subsystems; reactions are grouped by the subsystem or pathway that their identifiers have in BiGG, VMH, KEGG or MetaCyc, so a group may be only a fragment of its pathway.

1. ATP phosphohydrolase (protein-secreting) (rxn00062_c), EC 3.6.1.15, 3.6.1.3, 3.6.1.5
   H2O + ATP -> ADP + Phosphate + H+  (cytosol)
   Genes: 1284663_._3_._peg_._587 or 1284663_._3_._peg_._935

2. ATP:adenylylsulfate 3'-phosphotransferase (rxn00361_c), EC 2.7.1.25
   ATP + APS <-> ADP + 3-phosphoadenylylsulfate + H+  (cytosol)
   Genes: 1284663_._3_._peg_._1409

3. guanosine-3',5'-bis(diphosphate) 3'-diphosphohydrolase (rxn00242_c), EC 3.1.7.2
   H2O + Guanosine 3',5'-bis(diphosphate) -> PPi + GDP  (cytosol)
   Genes: 1284663_._3_._peg_._1940

4. ATP:AMP phosphotransferase (rxn00097_c), EC 2.7.4.3
   ATP + AMP + H+ <-> 2 ADP  (cytosol)
   Genes: 1284663_._3_._peg_._1080

5. 2'-Deoxyguanosine 5'-triphosphate:oxydized-thioredoxin 2'-oxidoreductase (rxn05234_c), EC 1.17.4.2
   GTP + trdrd -> H2O + dGTP + trdox  (cytosol)
   Genes: 1284663_._3_._peg_._2754

6. ATP:dGDP phosphotransferase (rxn01353_c), EC 2.7.4.6
   ATP + dGDP <-> ADP + dGTP  (cytosol)
   Genes: 1284663_._3_._peg_._440

7. ATP:deoxyguanosine 5'-phosphotransferase (rxn01444_c), EC 2.7.1.113
   ATP + Deoxyguanosine <-> ADP + H+ + dGMP  (cytosol)
   Genes: ((1284663_._3_._peg_._1047 or 1284663_._3_._peg_._1324) and (1284663_._3_._peg_._1047 or 1284663_._3_._peg_._1324)) or (1284663_._3_._peg_._1047 or 1284663_._3_._peg_._1324)

8. ATP:(d)GMP phosphotransferase (rxn01509_c), EC 2.7.4.12, 2.7.4.8
   ATP + H+ + dGMP <-> ADP + dGDP  (cytosol)
   Genes: 1284663_._3_._peg_._1583 or 1284663_._3_._peg_._1583

9. Adenosine ribohydrolase (rxn00927_c), EC 3.2.2.1, 3.2.2.7, 3.2.2.8
   H2O + Adenosine <-> D-Ribose + Adenine  (cytosol)
   Genes: 1284663_._3_._peg_._2475

10. Xanthosine ribohydrolase (rxn01545_c), EC 3.2.2.1, 3.2.2.8
   H2O + Xanthosine <-> D-Ribose + XAN  (cytosol)
   Genes: 1284663_._3_._peg_._2475

11. Inosine ribohydrolase (rxn01299_c), EC 3.2.2.1, 3.2.2.2, 3.2.2.8
   H2O + Inosine <-> D-Ribose + HYXN  (cytosol)
   Genes: 1284663_._3_._peg_._2475

12. Guanosine ribohydrolase (rxn01226_c), EC 3.2.2.1, 3.2.2.8
   H2O + Guanosine <-> D-Ribose + Guanine  (cytosol)
   Genes: 1284663_._3_._peg_._2475

13. GMP:diphosphate 5-phospho-alpha-D-ribosyltransferase (rxn00915_c), EC 2.4.2.22, 2.4.2.7, 2.4.2.8
   PRPP + Guanine -> PPi + H+ + GMP  (cytosol)
   Genes: 1284663_._3_._peg_._680

14. inosine-5'-phosphate:NADP+ oxidoreductase (aminating) (rxn00837_c), EC 1.6.6.8, 1.7.1.7
   NADPH + 2 H+ + GMP -> NADP + NH3 + IMP  (cytosol)
   Genes: 1284663_._3_._peg_._3064

15. IMP:L-aspartate ligase (GDP-forming) (rxn00838_c), EC 6.3.4.4
   GTP + L-Aspartate + IMP -> Phosphate + GDP + 2 H+ + Adenylosuccinate  (cytosol)
   Genes: 1284663_._3_._peg_._3063

16. N6-(1,2-dicarboxyethyl)AMP AMP-lyase (fumarate-forming) (rxn00800_c), EC 4.3.2.2
   Adenylosuccinate <-> AMP + Fumarate  (cytosol)
   Genes: 1284663_._3_._peg_._3062 or 1284663_._3_._peg_._3062

17. 1-(5'-Phosphoribosyl)-5-amino-4-(N-succinocarboxamide)-imidazole AMP-lyase (rxn03136_c), EC 4.3.2.2
   SAICAR <-> H+ + Fumarate + AICAR  (cytosol)
   Genes: 1284663_._3_._peg_._3062 or 1284663_._3_._peg_._3062

18. 10-Formyltetrahydrofolate:5'-phosphoribosyl-5-amino-4-imidazolecarboxamide formyltransferase (rxn03137_c), EC 2.1.2.3
   10-Formyltetrahydrofolate + AICAR <-> Tetrahydrofolate + FAICAR  (cytosol)
   Genes: 1284663_._3_._peg_._2575 and 1284663_._3_._peg_._2575

19. 10-Formyltetrahydrofolate:5'-phosphoribosylglycinamide formyltransferase (rxn03004_c), EC 2.1.2.2
   10-Formyltetrahydrofolate + GAR <-> H+ + Tetrahydrofolate + N-Formyl-GAR  (cytosol)
   Genes: 1284663_._3_._peg_._2576 or 1284663_._3_._peg_._2576

20. 5'-Phosphoribosylformylglycinamide:L-glutamine amido-ligase (ADP-forming) (rxn03084_c), EC 6.3.5.3
   H2O + ATP + L-Glutamine + N-Formyl-GAR -> ADP + Phosphate + L-Glutamate + H+ + 5'-Phosphoribosylformylglycinamidine  (cytosol)
   Genes: 1284663_._3_._peg_._2579 and 1284663_._3_._peg_._2580 and 1284663_._3_._peg_._2581

21. 2-(Formamido)-N1-(5-phosphoribosyl)acetamidine cyclo-ligase (ADP-forming) (rxn02937_c), EC 6.3.3.1
   ATP + 5'-Phosphoribosylformylglycinamidine <-> ADP + Phosphate + H+ + AIR  (cytosol)
   Genes: 1284663_._3_._peg_._2577 or 1284663_._3_._peg_._2577

22. IMP 1,2-hydrolase (decyclizing) (rxn00832_c), EC 2.1.2.3, 3.5.4.10
   H2O + IMP <-> FAICAR  (cytosol)
   Genes: 1284663_._3_._peg_._2575 and 1284663_._3_._peg_._2575

23. IMP:NAD+ oxidoreductase (rxn00834_c), EC 1.1.1.205
   H2O + NAD + IMP <-> NADH + H+ + XMP  (cytosol)
   Genes: 1284663_._3_._peg_._2996

24. ATP:GMP phosphotransferase (rxn00239_c), EC 2.7.4.8
   ATP + H+ + GMP <-> ADP + GDP  (cytosol)
   Genes: 1284663_._3_._peg_._1583 or 1284663_._3_._peg_._1583

25. IMP:diphosphate phospho-D-ribosyltransferase (rxn00836_c), EC 2.4.2.8
   PRPP + HYXN -> PPi + H+ + IMP  (cytosol)
   Genes: 1284663_._3_._peg_._680

26. XMP:pyrophosphate phosphoribosyltransferase (rxn01544_c), EC 2.4.2.22, 2.4.2.8
   PRPP + XAN -> PPi + H+ + XMP  (cytosol)
   Genes: 1284663_._3_._peg_._680 or 1284663_._3_._peg_._1154

27. Adenine aminohydrolase (rxn00926_c), EC 3.5.4.2
   H2O + H+ + Adenine -> NH3 + HYXN  (cytosol)
   Genes: 1284663_._3_._peg_._3122

28. AMP:diphosphate phospho-D-ribosyltransferase (rxn00139_c), EC 2.4.2.7, 2.4.2.8
   PRPP + Adenine -> PPi + AMP + H+  (cytosol)
   Genes: 1284663_._3_._peg_._1284 or 1284663_._3_._peg_._2062

29. 5-phosphoribosylamine:diphosphate phospho-alpha-D-ribosyltransferase (glutamate-amidating) (rxn00790_c), EC 2.4.2.14
   H2O + L-Glutamine + PRPP -> PPi + L-Glutamate + H+ + 5-Phosphoribosylamine  (cytosol)
   Genes: 1284663_._3_._peg_._2578 or 1284663_._3_._peg_._1627

30. 5-Phospho-D-ribosylamine:glycine ligase (ADP-forming) (rxn02895_c), EC 6.3.4.13
   ATP + Glycine + 5-Phosphoribosylamine -> ADP + Phosphate + H+ + GAR  (cytosol)
   Genes: 1284663_._3_._peg_._2574

31. ATP:GDP phosphotransferase (rxn00237_c), EC 2.7.4.6
   ATP + GDP <-> ADP + GTP  (cytosol)
   Genes: 1284663_._3_._peg_._440

32. 1-(5-Phosphoribosyl)-5-amino-4-carboxyimidazole:L-aspartate ligase (ADP-forming) (rxn03147_c), EC 6.3.2.6
   ATP + L-Aspartate + 5'-Phosphoribosyl-4-carboxy-5-aminoimidazole -> ADP + Phosphate + H+ + SAICAR  (cytosol)
   Genes: 1284663_._3_._peg_._2582 or 1284663_._3_._peg_._2577

33. ATP:IDP phosphotransferase (rxn00515_c), EC 2.7.4.6
   ATP + IDP <-> ADP + ITP  (cytosol)
   Genes: 1284663_._3_._peg_._440

34. ADPribose ribophosphohydrolase (rxn00775_c), EC 3.6.1.-, 3.6.1.13, 3.6.1.21
   H2O + ADPribose -> AMP + 2 H+ + ribose-5-phosphate  (cytosol)
   Genes: 1284663_._3_._peg_._2146

35. ATP:deoxyadenosine 5'-phosphotransferase (rxn01508_c), EC 2.7.1.76
   ATP + Deoxyadenosine <-> ADP + H+ + dAMP  (cytosol)
   Genes: (1284663_._3_._peg_._1047 or 1284663_._3_._peg_._1324) and (1284663_._3_._peg_._1047 or 1284663_._3_._peg_._1324)

36. ATP:dAMP phosphotransferase (rxn01127_c), EC 2.7.4.11, 2.7.4.3
   ATP + H+ + dAMP <-> ADP + dADP  (cytosol)
   Genes: 1284663_._3_._peg_._1080

37. ATP:dADP phosphotransferase (rxn00839_c), EC 2.7.4.6
   ATP + dADP <-> ADP + dATP  (cytosol)
   Genes: 1284663_._3_._peg_._440

38. 2'-Deoxyadenosine 5'-diphosphate:oxidized-thioredoxin 2'-oxidoreductase (rxn05231_c), EC 1.17.4.1
   ADP + trdrd -> H2O + dADP + trdox  (cytosol)
   Genes: 1284663_._3_._peg_._2538 and 1284663_._3_._peg_._751 and 1284663_._3_._peg_._752

39. ATP:GTP 3'-diphosphotransferase (rxn00303_c), EC 2.7.6.5
   ATP + GTP <-> AMP + 2 H+ + Guanosine 5'-triphosphate,3'-diphosphate  (cytosol)
   Genes: 1284663_._3_._peg_._1940 or (1284663_._3_._peg_._2180 or 1284663_._3_._peg_._487)

40. 2',3'-Cyclic AMP 3'-nucleotidohydrolase (rxn02521_c), EC 3.1.4.16
   H2O + 2',3'-Cyclic AMP -> H+ + 3'-AMP  (cytosol)
   Genes: 1284663_._3_._peg_._39

41. 2',3'-Cyclic GMP 3'-nucleotidohydrolase (rxn03483_c), EC 3.1.4.16
   H2O + 2',3'-Cyclic GMP -> H+ + Gp  (cytosol)
   Genes: 1284663_._3_._peg_._39

42. ATP:adenosine 5'-phosphotransferase (rxn00134_c), EC 2.7.1.20, 2.7.1.74
   ATP + Adenosine <-> ADP + AMP + H+  (cytosol)
   Genes: 1284663_._3_._peg_._1495

43. 2'-Deoxyguanosine 5'-diphosphate:oxidized-thioredoxin 2'-oxidoreductase (rxn05233_c), EC 1.17.4.1
   GDP + trdrd -> H2O + dGDP + trdox  (cytosol)
   Genes: 1284663_._3_._peg_._2538 and 1284663_._3_._peg_._751 and 1284663_._3_._peg_._752

44. 5-Hydroxyisourate amidohydrolase (rxn04453_c), EC 3.5.2.17
   H2O + 5-Hydroxyisourate -> H+ + 5-Hydroxy-2-oxo-4-ureido-2,5-dihydro-1H-imidazole-5-carboxylate  (cytosol)
   Genes: 1284663_._3_._peg_._2562

45. rxn04457 (rxn04457_c)
   5-Hydroxy-2-oxo-4-ureido-2,5-dihydro-1H-imidazole-5-carboxylate -> CO2 + (R)-Allantoin  (cytosol)

46. 2'-Deoxyadenosine 5'-triphosphate:oxydized-thioredoxin 2'-oxidoreductase (rxn05232_c), EC 1.17.4.2
   ATP + trdrd -> H2O + dATP + trdox  (cytosol)
   Genes: 1284663_._3_._peg_._2754